Cardiolipin Biosynthesis CL(15:0/a-17:0/21:0/i-21:0) (SMP0222685)

Organism: Homo sapiens
Category: Metabolite Pathway / Metabolic

Summary
Cardiolipin (CL) is an important component of the inner mitochondrial membrane where it constitutes about 20% of the total lipid composition. It is essential for the optimal function of numerous enzymes that are involved in mitochondrial energy metabolism (Wikipedia). Cardiolipin biosynthesis occurs mainly in the mitochondria, but there also exists an alternative synthesis route for CDP-diacylglycerol that takes place in the endoplasmic reticulum. This second route may supplement this pathway. All membrane-localized enzymes are coloured dark green in the image. First, dihydroxyacetone phosphate (or glycerone phosphate) from glycolysis is used by the cytosolic enzyme glycerol-3-phosphate dehydrogenase [NAD(+)] to synthesize sn-glycerol 3-phosphate. Second, the mitochondrial outer membrane enzyme glycerol-3-phosphate acyltransferase esterifies an acyl-group to the sn-1 position of sn-glycerol 3-phosphate to form 1-acyl-sn-glycerol 3-phosphate (lysophosphatidic acid or LPA). Third, the enzyme 1-acyl-sn-glycerol-3-phosphate acyltransferase converts LPA into phosphatidic acid (PA or 1,2-diacyl-sn-glycerol 3-phosphate) by esterifying an acyl-group to the sn-2 position of the glycerol backbone. PA is then transferred to the inner mitochondrial membrane to continue cardiolipin synthesis. Fourth, magnesium-dependent phosphatidate cytidylyltransferase catalyzes the conversion of PA into CDP-diacylglycerol. Fifth, CDP-diacylglycerol--glycerol-3-phosphate 3-phosphatidyltransferase synthesizes phosphatidylglycerophosphate (PGP). Sixth, phosphatidylglycerophosphatase and protein-tyrosine phosphatase dephosphorylates PGP to form phosphatidylglycerol (PG). Last, cardiolipin synthase catalyzes the synthesis of cardiolipin by transferring a phosphatidyl group from a second CDP-diacylglycerol to PG. It requires a divalent metal cation cofactor.

Reactions among these elements
1. Dihydroxyacetone phosphate + NADH => Glycerol 3-phosphate + NAD; enzyme: Glycerol-3-phosphate dehydrogenase [NAD(+)], cytoplasmic (GPD1)
2. CDP-DG(15:0/15:0) + Glycerol 3-phosphate => PGP(15:0/15:0) + Cytidine monophosphate; enzyme: CDP-diacylglycerol--glycerol-3-phosphate 3-phosphatidyltransferase, mitochondrial

Proteins
Glycerol-3-phosphate dehydrogenase [NAD(+)], cytoplasmic (GPD1, P21695); 1-Acyl-sn-glycerol-3-phosphate acyltransferase epsilon (AGPAT5, Q9NUQ2); Phosphatidate cytidylyltransferase 2 (CDS2, O95674); CDP-diacylglycerol--glycerol-3-phosphate 3-phosphatidyltransferase, mitochondrial (PGS1, Q32NB8); Phosphatidylglycerophosphatase and protein-tyrosine phosphatase 1 (PTPMT1, Q8WUK0); Cardiolipin synthase (CRLS1, Q9UJA2); Glycerol-3-phosphate acyltransferase

Genes in the diagram
GPAM

Metabolites
CDP-DG(15:0/15:0); Coenzyme A; Cytidine monophosphate; Cytidine triphosphate; Dihydroxyacetone phosphate; Glycerol 3-phosphate; Hydrogen Ion; LysoPA(15:0/0:0); NAD; NADH; Oleoyl-CoA; PA(15:0/15:0); PG(16:0/16:0); PGP(15:0/15:0); Phosphate; Pyrophosphate; Tetradecanoyl-CoA ; Water

References
PMID 16678169, PMID 21173190, PMID 22409430, PMID 16460752, PMID 24549054, PMID 7772607, PMID 14702039, PMID 17974005